# Carbon metabolism - Candidatus Blochmanniella chromaiodes
KEGG pathway bchr01200
Organism: Candidatus Blochmanniella chromaiodes (Prokaryotes > Bacteria > Enterobacteria > Blochmanniella)
The steps and any description are KEGG's general ones. This genome's genes are matched to them by orthology.
Class: Pathway map

[Pentose phosphate pathway (Pentose phosphate cycle) (module M00004, complete in this genome)]
Step 1: beta-D-Glucose 6-phosphate => D-Glucono-1,5-lactone 6-phosphate. beta-D-Glucose 6-phosphate + NADP+ <=> D-Glucono-1,5-lactone 6-phosphate + NADPH + H+ (R02736, EC 1.1.1.363, 1.1.1.49). Catalysed by glucose-6-phosphate 1-dehydrogenase: zwf (BCHRO640_478). Alternatively: beta-D-Glucose 6-phosphate + NAD+ <=> D-Glucono-1,5-lactone 6-phosphate + NADH + H+ (R10907, EC 1.1.1.363). Catalysed by glucose-6-phosphate 1-dehydrogenase: zwf.
Step 2: D-Glucono-1,5-lactone 6-phosphate => 6-Phospho-D-gluconate. D-Glucono-1,5-lactone 6-phosphate + H2O <=> 6-Phospho-D-gluconate (R02035, EC 3.1.1.31). Catalysed by 6-phosphogluconolactonase: pgl (BCHRO640_360).
Step 3: 6-Phospho-D-gluconate => D-Ribulose 5-phosphate. 6-Phospho-D-gluconate + NADP+ <=> D-Ribulose 5-phosphate + CO2 + NADPH + H+ (R01528, EC 1.1.1.44). Catalysed by 6-phosphogluconate dehydrogenase: gnd (BCHRO640_500). Alternatively: 6-Phospho-D-gluconate + NAD+ <=> D-Ribulose 5-phosphate + CO2 + NADH + H+ (R10221, EC 1.1.1.343). Catalysed by 6-phosphogluconate dehydrogenase: gnd.
Step 4: D-Ribulose 5-phosphate <=> D-Xylulose 5-phosphate (R01529, EC 5.1.3.1). Catalysed by ribulose-phosphate 3-epimerase: rpe (BCHRO640_606).
Step 5: From the product of step 3: D-Ribulose 5-phosphate <=> D-Ribose 5-phosphate. D-Ribose 5-phosphate <=> D-Ribulose 5-phosphate (R01056, EC 5.3.1.6). Catalysed by ribose 5-phosphate isomerase A: rpiA (BCHRO640_270).
Step 6: D-Ribose 5-phosphate + D-Xylulose 5-phosphate <=> Sedoheptulose 7-phosphate + D-Glyceraldehyde 3-phosphate. Sedoheptulose 7-phosphate + D-Glyceraldehyde 3-phosphate <=> D-Ribose 5-phosphate + D-Xylulose 5-phosphate (R01641, EC 2.2.1.1). Catalysed by transketolase: tktA (BCHRO640_548).
Step 7: Sedoheptulose 7-phosphate + D-Glyceraldehyde 3-phosphate <=> D-Erythrose 4-phosphate + D-Fructose 6-phosphate (R08575, EC 2.2.1.2). Catalysed by transaldolase: tal (BCHRO640_547).
Step 8: D-Erythrose 4-phosphate + D-Xylulose 5-phosphate <=> D-Fructose 6-phosphate + D-Glyceraldehyde 3-phosphate. D-Fructose 6-phosphate + D-Glyceraldehyde 3-phosphate <=> D-Erythrose 4-phosphate + D-Xylulose 5-phosphate (R01067, EC 2.2.1.1). Catalysed by transketolase: tktA.
Step 9: D-Fructose 6-phosphate <=> alpha-D-Glucose 6-phosphate. alpha-D-Glucose 6-phosphate <=> D-Fructose 6-phosphate (R13199, EC 5.3.1.9). Catalysed by glucose-6-phosphate isomerase: pgi (BCHRO640_680).
Step 10: alpha-D-Glucose 6-phosphate <=> beta-D-Glucose 6-phosphate (R02739, EC 5.3.1.9). Catalysed by glucose-6-phosphate isomerase: pgi.

[Glycolysis, core module involving three-carbon compounds (module M00002, complete in this genome)]
Step 1: Glycerone phosphate <=> D-Glyceraldehyde 3-phosphate. D-Glyceraldehyde 3-phosphate <=> Glycerone phosphate (R01015, EC 5.3.1.1). Catalysed by triosephosphate isomerase (TIM): tpiA (BCHRO640_645).
Step 2: D-Glyceraldehyde 3-phosphate <=> 3-Phospho-D-glyceroyl phosphate. D-Glyceraldehyde 3-phosphate + Orthophosphate + NAD+ <=> 3-Phospho-D-glyceroyl phosphate + NADH + H+ (R01061, EC 1.2.1.12). Catalysed by glyceraldehyde 3-phosphate dehydrogenase (phosphorylating): gapA (BCHRO640_465).
Step 3: 3-Phospho-D-glyceroyl phosphate <=> 3-Phospho-D-glycerate. ATP + 3-Phospho-D-glycerate <=> ADP + 3-Phospho-D-glyceroyl phosphate (R01512, EC 2.7.2.3). Catalysed by phosphoglycerate kinase: pgk (BCHRO640_268).
Step 4: 3-Phospho-D-glycerate <=> 2-Phospho-D-glycerate. 2-Phospho-D-glycerate <=> 3-Phospho-D-glycerate (R01518, EC 5.4.2.11). Catalysed by 2,3-bisphosphoglycerate-dependent phosphoglycerate mutase: gpmA (BCHRO640_361).
Step 5: 2-Phospho-D-glycerate <=> Phosphoenolpyruvate. 2-Phospho-D-glycerate <=> Phosphoenolpyruvate + H2O (R00658, EC 4.2.1.11). Catalysed by enolase 1/2/3: eno (BCHRO640_163).
Step 6: Phosphoenolpyruvate => Pyruvate. ATP + Pyruvate <=> ADP + Phosphoenolpyruvate (R00200, EC 2.7.1.40). Catalysed by pyruvate kinase: pykA (BCHRO640_479).

[Citrate cycle, second carbon oxidation, 2-oxoglutarate => oxaloacetate (module M00011, complete in this genome)]
Step 1: 2-Oxoglutarate + Enzyme N6-(lipoyl)lysine => [Dihydrolipoyllysine-residue succinyltransferase] S-succinyldihydrolipoyllysine. 2-Oxoglutarate + Thiamin diphosphate <=> 3-Carboxy-1-hydroxypropyl-ThPP + CO2 (R00621, EC 1.2.4.2). Catalysed by 2-oxoglutarate dehydrogenase E1 component: sucA (BCHRO640_350). Then: 3-Carboxy-1-hydroxypropyl-ThPP + Enzyme N6-(lipoyl)lysine <=> [Dihydrolipoyllysine-residue succinyltransferase] S-succinyldihydrolipoyllysine + Thiamin diphosphate (R03316, EC 1.2.4.2). Catalysed by 2-oxoglutarate dehydrogenase E1 component: sucA. Alternatively: 2-Oxoglutarate + Enzyme N6-(lipoyl)lysine <=> [Dihydrolipoyllysine-residue succinyltransferase] S-succinyldihydrolipoyllysine + CO2 (R01700, EC 1.2.4.2). Catalysed by 2-oxoglutarate dehydrogenase E1 component: sucA.
Step 2: [Dihydrolipoyllysine-residue succinyltransferase] S-succinyldihydrolipoyllysine => Succinyl-CoA + Enzyme N6-(dihydrolipoyl)lysine. Succinyl-CoA + Enzyme N6-(dihydrolipoyl)lysine <=> CoA + [Dihydrolipoyllysine-residue succinyltransferase] S-succinyldihydrolipoyllysine (R02570, EC 2.3.1.61). Catalysed by 2-oxoglutarate dehydrogenase E2 component (dihydrolipoamide succinyltransferase): sucB (BCHRO640_351).
Step 3: Enzyme N6-(dihydrolipoyl)lysine => Enzyme N6-(lipoyl)lysine. Enzyme N6-(dihydrolipoyl)lysine + NAD+ <=> Enzyme N6-(lipoyl)lysine + NADH + H+ (R07618, EC 1.8.1.4). Catalysed by dihydrolipoyl dehydrogenase: lpdA (BCHRO640_157).
Step 4: Succinyl-CoA <=> Succinate. ATP + Succinate + CoA <=> ADP + Orthophosphate + Succinyl-CoA (R00405, EC 6.2.1.5). Catalysed by succinyl-CoA synthetase alpha subunit: sucD (BCHRO640_353); succinyl-CoA synthetase beta subunit: sucC (BCHRO640_352).
Step 5: Succinate <=> Fumarate. Quinone + Succinate <=> Hydroquinone + Fumarate (R02164, EC 1.3.5.1). Catalysed by succinate dehydrogenase flavoprotein subunit: sdhA (BCHRO640_348); succinate dehydrogenase iron-sulfur subunit: sdhB (BCHRO640_349); succinate dehydrogenase cytochrome b subunit: sdhC (BCHRO640_346); succinate dehydrogenase membrane anchor subunit: sdhD (BCHRO640_347).
Step 6: Fumarate <=> (S)-Malate. (S)-Malate <=> Fumarate + H2O (R01082, EC 4.2.1.2). Catalysed by fumarate hydratase, class II: fumC (BCHRO640_395).
Step 7: (S)-Malate => Oxaloacetate. (S)-Malate + Quinone <=> Oxaloacetate + Hydroquinone (R00361, EC 1.1.5.4). Catalysed by malate dehydrogenase (quinone): mqo (BCHRO640_562).

[Cysteine biosynthesis, serine => cysteine (module M00021, complete in this genome)]
Step 1: L-Serine => O-Acetyl-L-serine. L-Serine + Acetyl-CoA <=> O-Acetyl-L-serine + CoA (R00586, EC 2.3.1.30). Catalysed by serine O-acetyltransferase: cysE (BCHRO640_647).
Step 2: O-Acetyl-L-serine + Hydrogen sulfide => L-Cysteine. O-Acetyl-L-serine + Hydrogen sulfide <=> L-Cysteine + Acetate (R00897, EC 2.5.1.47). Catalysed by cysteine synthase: cysK (BCHRO640_540).

[Reductive pentose phosphate cycle (Calvin cycle) (module M00165, partly present)]
Step 1: CO2 + D-Ribulose 1,5-bisphosphate => 3-Phospho-D-glycerate. Reaction R00024. No gene is listed for this step.
Step 2: 3-Phospho-D-glycerate <=> 3-Phospho-D-glyceroyl phosphate. Reaction R01512 (pgk), as in step 3 of module M00002.
Step 3: 3-Phospho-D-glyceroyl phosphate <=> D-Glyceraldehyde 3-phosphate. Reaction R01061 (gapA), as in step 2 of module M00002.
Step 4: D-Glyceraldehyde 3-phosphate <=> Glycerone phosphate. Reaction R01015 (tpiA), as in step 1 of module M00002.
Step 5: D-Glyceraldehyde 3-phosphate + Glycerone phosphate <=> D-Fructose 1,6-bisphosphate. D-Fructose 1,6-bisphosphate <=> Glycerone phosphate + D-Glyceraldehyde 3-phosphate (R01068, EC 4.1.2.13). Catalysed by fructose-bisphosphate aldolase, class II: fbaA (BCHRO640_269).
Step 6: D-Fructose 1,6-bisphosphate => D-Fructose 6-phosphate. Reaction R00762. No gene is listed for this step.
Step 7: D-Fructose 6-phosphate + D-Glyceraldehyde 3-phosphate <=> D-Erythrose 4-phosphate + D-Xylulose 5-phosphate. Reaction R01067 (tktA), as in step 8 of module M00004.
Step 8: D-Erythrose 4-phosphate + Glycerone phosphate => Sedoheptulose 1,7-bisphosphate. Sedoheptulose 1,7-bisphosphate <=> Glycerone phosphate + D-Erythrose 4-phosphate (R01829, EC 4.1.2.13). Catalysed by fructose-bisphosphate aldolase, class II: fbaA.
Step 9: From the product of step 7: D-Erythrose 4-phosphate + D-Fructose 6-phosphate <=> Sedoheptulose 7-phosphate + D-Glyceraldehyde 3-phosphate. Reaction R08575 (tal), as in step 7 of module M00004.
Step 10: From the product of step 8: Sedoheptulose 1,7-bisphosphate => Sedoheptulose 7-phosphate. Reaction R01845. No gene is listed for this step.
Step 11: Sedoheptulose 7-phosphate + D-Glyceraldehyde 3-phosphate <=> D-Ribose 5-phosphate + D-Xylulose 5-phosphate. Reaction R01641 (tktA), as in step 6 of module M00004.
Step 12: D-Ribose 5-phosphate <=> D-Ribulose 5-phosphate. Reaction R01056 (rpiA), as in step 5 of module M00004.
Step 13: From the product of step 11: D-Xylulose 5-phosphate <=> D-Ribulose 5-phosphate. Reaction R01529 (rpe), as in step 4 of module M00004.
Step 14: D-Ribulose 5-phosphate => D-Ribulose 1,5-bisphosphate. Reaction R01523. No gene is listed for this step.

[Further reactions]
* Acetyl-CoA => Malonyl-CoA. ATP + Acetyl-CoA + HCO3- <=> ADP + Orthophosphate + Malonyl-CoA (R00742, EC 6.4.1.2). Catalysed by acetyl-CoA carboxylase, biotin carboxylase subunit: accC (BCHRO640_307); acetyl-CoA carboxylase carboxyl transferase subunit alpha: accA (BCHRO640_303); acetyl-CoA carboxylase carboxyl transferase subunit beta: accD (BCHRO640_526); acetyl-CoA carboxylase biotin carboxyl carrier protein: accB (BCHRO640_308).
* D-Fructose 6-phosphate => D-Fructose 1,6-bisphosphate. ATP + D-Fructose 6-phosphate <=> ADP + D-Fructose 1,6-bisphosphate (R00756, EC 2.7.1.11). Catalysed by 6-phosphofructokinase 1: pfkA (BCHRO640_646).
* Glycine => L-Serine. 5,10-Methylenetetrahydrofolate + Glycine + H2O <=> Tetrahydrofolate + L-Serine (R00945, EC 2.1.2.1). Catalysed by glycine hydroxymethyltransferase: glyA (BCHRO640_571).
* Glycine => Ammonia. Glycine + Tetrahydrofolate + NAD+ <=> 5,10-Methylenetetrahydrofolate + Ammonia + CO2 + NADH + H+ (R01221, EC 1.4.1.27). Catalysed by dihydrolipoyl dehydrogenase: lpdA.
* 10-Formyltetrahydrofolate => 5,10-Methenyltetrahydrofolate. 5,10-Methenyltetrahydrofolate + H2O <=> 10-Formyltetrahydrofolate + H+ (R01655, EC 3.5.4.9). Catalysed by methylenetetrahydrofolate dehydrogenase (NADP+) / methenyltetrahydrofolate cyclohydrolase: folD (BCHRO640_322).
* 5,10-Methenyltetrahydrofolate => 5,10-Methylenetetrahydrofolate. 5,10-Methylenetetrahydrofolate + NADP+ <=> 5,10-Methenyltetrahydrofolate + NADPH (R01220, EC 1.5.1.5). Catalysed by methylenetetrahydrofolate dehydrogenase (NADP+) / methenyltetrahydrofolate cyclohydrolase: folD.
* 5,10-Methylenetetrahydrofolate => 5-Methyltetrahydrofolate. 5-Methyltetrahydrofolate + NAD+ <=> 5,10-Methylenetetrahydrofolate + NADH + H+ (R07168, EC 1.5.1.54). Catalysed by methylenetetrahydrofolate reductase (NADH): metF (BCHRO640_641).
* Dihydrolipoylprotein => Lipoylprotein. Dihydrolipoylprotein + NAD+ <=> Lipoylprotein + NADH + H+ (R03815, EC 1.8.1.4). Catalysed by dihydrolipoyl dehydrogenase: lpdA.
* 3-Phosphonooxypyruvate => O-Phospho-L-serine. O-Phospho-L-serine + 2-Oxoglutarate <=> 3-Phosphonooxypyruvate + L-Glutamate (R04173, EC 2.6.1.52). Catalysed by phosphoserine aminotransferase: serC (BCHRO640_405).
* D-Ribose 5-phosphate <=> 5-Phospho-alpha-D-ribose 1-diphosphate. ATP + D-Ribose 5-phosphate <=> AMP + 5-Phospho-alpha-D-ribose 1-diphosphate (R01049, EC 2.7.6.1). Catalysed by ribose-phosphate pyrophosphokinase: prs (BCHRO640_366).
* Pyruvate => Acetyl-CoA. Pyruvate + CoA + NAD+ <=> Acetyl-CoA + CO2 + NADH + H+ (R00209, EC 1.2.1.104). Catalysed by pyruvate dehydrogenase E1 component: aceE (BCHRO640_159); dihydrolipoyl dehydrogenase: lpdA; pyruvate dehydrogenase E2 component (dihydrolipoyllysine-residue acetyltransferase): aceF (BCHRO640_158).
* 2-Oxoglutarate => Succinyl-CoA. 2-Oxoglutarate + CoA + NAD+ <=> Succinyl-CoA + CO2 + NADH + H+ (R08549, EC 1.2.1.105). Catalysed by 2-oxoglutarate dehydrogenase E1 component: sucA; dihydrolipoyl dehydrogenase: lpdA; 2-oxoglutarate dehydrogenase E2 component (dihydrolipoamide succinyltransferase): sucB.
* alpha-D-Glucose 6-phosphate <=> beta-D-Fructose 6-phosphate (R02740, EC 5.3.1.9). Catalysed by glucose-6-phosphate isomerase: pgi.
* L-Serine => Ammonia + Pyruvate. L-Serine <=> Pyruvate + Ammonia (R00220, EC 4.3.1.19). Catalysed by threonine dehydratase: ilvA (BCHRO640_632).

[Modules complete in this genome]
* Cysteine biosynthesis, serine => cysteine (M00021)
* Citrate cycle, second carbon oxidation, 2-oxoglutarate => oxaloacetate (M00011)
* Glycolysis, core module involving three-carbon compounds (M00002)
* Pentose phosphate pathway (Pentose phosphate cycle) (M00004)
* PRPP biosynthesis, ribose-5P => PRPP (M00005)
* Pentose phosphate pathway, oxidative phase, glucose-6P => ribulose-5P (M00006)
* Pentose phosphate pathway, non-oxidative phase, fructose-6P => ribose-5P (M00007)
* Pyruvate oxidation, pyruvate => acetyl-CoA (M00307)
